One subsystem of Path2Models BMID000000141016, a genome-scale metabolic model of Thermodesulfobacterium sp. (strain OPB45): 23 reactions and 26 genes.
The model assigns no subsystems; reactions are grouped by the KEGG pathway of their KEGG reaction, so a group may be only a fragment of its pathway. Arrows are two-way because the pipeline did not curate directions.

1. selenophosphate:L-seryl-tRNASec selenium transferase, EC 2.9.1.1
   H(+) + phosphate + L-selenocysteinyl-tRNA(Sec) <=> selenophosphate + L-seryl-tRNA(Sec)  (intracellular)
   Genes: TOPB45_1560

2. L-serine:tRNASec ligase (AMP-forming), EC 6.1.1.11
   H(+) + ATP + L-serine + tRNA(Sec) <=> diphosphate(3-) + AMP + L-seryl-tRNA(Sec)  (intracellular)
   Genes: TOPB45_1626

3. L-glutamate:tRNA(Glu) ligase (AMP-forming), EC 6.1.1.17, 6.1.1.24
   ATP + L-glutamate + tRNA(Glu) <=> diphosphate(3-) + AMP + L-glutamyl-tRNA(Glu)  (intracellular)
   Genes: TOPB45_1082

4. Glu-tRNA(Gln):L-glutamine amido-ligase(ADP-forming), EC 6.3.5.7
   H2O + ATP + L-glutamine zwitterion + L-glutamyl-tRNA(Glu) <=> 2 H(+) + ADP + L-glutamate + Gln-tRNA(Gln) + phosphate  (intracellular)
   Genes: TOPB45_0596 or TOPB45_0597 or TOPB45_1517

5. Asp-tRNA(Asn):L-glutamine amido-ligase (ADP-forming), EC 6.3.5.6
   H2O + ATP + L-glutamine zwitterion + L-aspartyl-tRNA(Asn) <=> 2 H(+) + ADP + L-glutamate + Asn-tRNA(Asn) + phosphate  (intracellular)
   Genes: TOPB45_0596 or TOPB45_0597 or TOPB45_1517

6. L-Isoleucine:tRNA(Ile) ligase (AMP-forming), EC 6.1.1.5
   H(+) + diphosphate(3-) + AMP + L-isoleucyl-tRNA(Ile) <=> L-isoleucine zwitterion + ATP + tRNA(Ile)  (intracellular)
   Genes: TOPB45_0902

7. L-Histidine:tRNA(His) ligase (AMP-forming), EC 6.1.1.21
   H(+) + diphosphate(3-) + AMP + L-histidyl-tRNA(His) <=> L-histidine zwitterion + ATP + tRNA(His)  (intracellular)
   Genes: TOPB45_0376

8. L-Phenylalanine:tRNA(Ala) ligase (AMP-forming), EC 6.1.1.20
   H(+) + diphosphate(3-) + AMP + L-phenylalanyl-tRNA(Phe) <=> ATP + tRNA(Phe) + L-phenylalanine  (intracellular)
   Genes: TOPB45_0544 or TOPB45_0545

9. L-Arginine:tRNA(Arg) ligase (AMP-forming), EC 6.1.1.19
   2 H(+) + diphosphate(3-) + AMP + Arg-tRNA(Arg) <=> ATP + L-argininium(1+) + tRNA(Arg)  (intracellular)
   Genes: TOPB45_1528

10. L-Cysteine:tRNA(Cys) ligase (AMP-forming), EC 6.1.1.16
   H(+) + ATP + L-cysteine zwitterion + tRNA(Cys) <=> diphosphate(3-) + AMP + L-cysteinyl-tRNA(Cys)  (intracellular)
   Genes: TOPB45_0265 or TOPB45_0721

11. glycine:tRNA(Gly) ligase (AMP-forming), EC 6.1.1.14
   H(+) + diphosphate(3-) + AMP + glycyl-tRNA(Gly) <=> glycine + ATP + tRNA(Gly)  (intracellular)
   Genes: TOPB45_1283 or TOPB45_1284

12. L-Aspartate:tRNA(Asp) ligase (AMP-forming), EC 6.1.1.12, 6.1.1.23
   ATP + L-aspartate(1-) + tRNA(Asp) <=> diphosphate(3-) + AMP + L-aspartyl-tRNA(Asn)  (intracellular)
   Genes: TOPB45_1293

13. L-Serine:tRNA(Ser) ligase (AMP-forming), EC 6.1.1.11
   H(+) + diphosphate(3-) + AMP + L-seryl-tRNA(Ser) <=> ATP + L-serine + tRNA(Ser)  (intracellular)
   Genes: TOPB45_1626

14. L-Methionine:tRNAMet ligase (AMP-forming), EC 6.1.1.10
   H(+) + diphosphate(3-) + AMP + Met-tRNA(Met) <=> ATP + L-methionine zwitterion + tRNA(Met)  (intracellular)
   Genes: TOPB45_1186

15. L-Valine:tRNAVal ligase (AMP-forming), EC 6.1.1.9
   H(+) + diphosphate(3-) + AMP + L-valyl-tRNA(Val) <=> L-valine zwitterion + ATP + tRNA(Val)  (intracellular)
   Genes: TOPB45_1037

16. L-Alanine:tRNA(Ala) ligase (AMP-forming), EC 6.1.1.7
   H(+) + diphosphate(3-) + AMP + Ala-tRNA(Ala) <=> ATP + L-alanine zwitterion + tRNA(Ala)  (intracellular)
   Genes: TOPB45_0619

17. L-Lysine:tRNALys ligase (AMP-forming), EC 6.1.1.6
   H(+) + ATP + L-lysinium(1+) + MNXM95609 <=> diphosphate(3-) + AMP + L-lysyl-tRNA(Lys)  (intracellular)
   Genes: TOPB45_1576

18. L-Leucine:tRNA(Leu) ligase (AMP-forming), EC 6.1.1.4
   H(+) + diphosphate(3-) + AMP + Leu-tRNA(Leu) <=> L-leucine zwitterion + ATP + tRNA(Leu)  (intracellular)
   Genes: TOPB45_1433

19. L-Threonine:tRNA(Thr) ligase (AMP-forming), EC 6.1.1.3
   H(+) + diphosphate(3-) + AMP + L-threonyl-tRNA(Thr) <=> L-threonine zwitterion + ATP + tRNA(Thr)  (intracellular)
   Genes: TOPB45_0688

20. L-Tryptophan -tRNA(Trp) ligase (AMP-forming), EC 6.1.1.2
   H(+) + diphosphate(3-) + AMP + L-tryptophyl-tRNA(Trp) <=> ATP + tRNA(Trp) + L-tryptophan zwitterion  (intracellular)
   Genes: TOPB45_1131

21. L-Tyrosine:tRNA(Tyr) ligase (AMP-forming), EC 6.1.1.1
   H(+) + diphosphate(3-) + AMP + L-tyrosyl-tRNA(Tyr) <=> ATP + L-tyrosine zwitterion + tRNA(Tyr)  (intracellular)
   Genes: TOPB45_1455

22. L-proline:tRNA(Pro) ligase (AMP-forming), EC 6.1.1.15
   H(+) + diphosphate(3-) + AMP + L-prolyl-tRNA(Pro) <=> L-proline + ATP + tRNA(Pro)  (intracellular)
   Genes: TOPB45_0563

23. 10-Formyltetrahydrofolate:L-methionyl-tRNA N-formyltransferase, EC 2.1.2.9
   (6S)-5,6,7,8-tetrahydrofolate + N-formylmethionyl-tRNA(fMet) <=> 10-formyltetrahydrofolate(2-) + Met-tRNA(Met)  (intracellular)
   Genes: TOPB45_1007

Genes: TOPB45_1560, TOPB45_1007, TOPB45_1082, TOPB45_0902, TOPB45_0376, TOPB45_0544, TOPB45_0545, TOPB45_1528, TOPB45_0265, TOPB45_0721, TOPB45_1283, TOPB45_1284, TOPB45_1293, TOPB45_1626, TOPB45_1186, TOPB45_1037, TOPB45_0619, TOPB45_1576, TOPB45_1433, TOPB45_0688, TOPB45_1131, TOPB45_1455, TOPB45_0563, TOPB45_0596, TOPB45_0597, TOPB45_1517

Subsystem: Aminoacyl-tRNA biosynthesis